Selenocompound metabolism in Rhodotorula toruloides NP11
Subsystem of Rhodosporidium toruloides-GEM_v1.3.0 (ranaabarghout/kinGEMs), a genome-scale metabolic model of Rhodotorula toruloides NP11. It holds 11 reactions and 11 genes.
The model file names no subsystems; reactions are grouped by the subsystem or pathway that their identifiers have in BiGG, VMH, KEGG or MetaCyc, so a group may be only a fragment of its pathway.

1. methionyl-tRNA synthetase, EC 6.1.1.10
   ATP + L-methionine + tRNA(Met) → AMP + diphosphate + Met-tRNA(Met)  (mitochondrion)
   Genes: RHTO_03139
   Note: Included by getModelFromHomology

2. sulfate adenylyltransferase, EC 2.7.7.4
   ATP + H+ + sulphate → 5'-adenylyl sulfate + diphosphate  (cytoplasm)
   Genes: RHTO_04408
   Note: Included by getModelFromHomology

3. thioredoxin reductase (NADPH), EC 1.8.1.9
   H+ + NADPH + TRX1 disulphide → NADP(+) + TRX1  (cytoplasm)
   Genes: (RHTO_06693 and RHTO_03771) or RHTO_06693
   Note: Included by getModelFromHomology

4. thioredoxin reductase (NADPH), EC 1.8.1.7, 1.8.1.9
   H+ + NADPH + TRX1 disulphide → NADP(+) + TRX1  (mitochondrion)
   Genes: (RHTO_05321 and RHTO_06693) or (RHTO_05321 and RHTO_03104)
   Note: Included by getModelFromHomology

5. 5-methyltetrahydropteroyltriglutamate-homocysteine S-methyltransferase, EC 2.1.1.14
   5-methyltetrahydropteroyltri-L-glutamic acid + L-homocysteine → L-methionine + tetrahydropteroyltri-L-glutamic acid  (cytoplasm)
   Genes: RHTO_07691
   Note: Included by getModelFromHomology

6. methionyl-tRNA synthetase, EC 6.1.1.10
   ATP + L-methionine + tRNA(Met) → AMP + diphosphate + Met-tRNA(Met)  (cytoplasm)
   Genes: RHTO_06168
   Note: Included by getModelFromHomology

7. cystathionine b-lyase, EC 4.4.1.8
   H2O + L-cystathionine → ammonium + L-homocysteine + pyruvate  (cytoplasm)
   Genes: RHTO_02122
   Note: Included by getModelFromHomology

8. methionine synthase, EC 2.1.1.14
   5-methyltetrahydrofolate + L-homocysteine → H+ + L-methionine + THF  (cytoplasm)
   Genes: RHTO_07691
   Note: Included by getModelFromHomology

9. cystathionine g-lyase, EC 4.4.1.1
   H2O + L-cystathionine → 2-oxobutanoate + ammonium + L-cysteine  (cytoplasm)
   Genes: RHTO_01498 or RHTO_02122
   Note: Included by getModelFromHomology

10. cystathionine gamma-synthase, EC 2.5.1.48
   L-cysteine + O-acetyl-L-homoserine → acetate + H+ + L-cystathionine  (cytoplasm)
   Genes: RHTO_00815
   Note: Included by getModelFromHomology

11. O-succinylhomoserine lyase (L-cysteine), EC 4.4.1.1
   L-cysteine + O-succinyl-L-homoserine → H+ + L-cystathionine + succinate  (cytoplasm)
   Genes: RHTO_00815 or RHTO_01498 or RHTO_02122
   Note: Included by getModelFromHomology